One subsystem of target_model_Cluster16_nrps (kaist-sbml/gem), a genome-scale metabolic model of an organism or community that the file does not name: 11 reactions and 17 genes.

1. alanyl aminopeptidase (cys-gly), EC 3.4.11.1, 3.4.11.2, 3.4.11.23
   H2O + Cys-Gly -> L-Cysteine + Glycine  (cytoplasm)
   Genes: XNR_RS21305 or XNR_RS24085 or XNR_RS21330 or XNR_RS21305 or XNR_RS24085 or XNR_RS21330

2. Cysteine Desulfhydrase, EC 4.4.1.1, 4.4.1.28, 4.4.1.8
   H2O + L-Cysteine -> Pyruvate + Ammonium + Hydrogen sulfide  (cytoplasm)
   Genes: XNR_RS15865 or XNR_RS19985 or XNR_RS14625

3. cysteine synthase, EC 2.5.1.47, 2.5.1.65
   O-Acetyl-L-serine + Hydrogen sulfide -> Acetate + H+ + L-Cysteine  (cytoplasm)
   Genes: SCO0992 or XNR_RS00325

4. cystathionine beta-synthase, EC 4.2.1.22
   L-Homocysteine + L-Serine -> H2O + L-Cystathionine  (cytoplasm)
   Genes: XNR_RS08850 or XNR_RS09845

5. cystathionine g-lyase, EC 4.4.1.1
   H2O + L-Cystathionine -> L-Cysteine + 2-Oxobutanoate + Ammonium  (cytoplasm)
   Genes: XNR_RS19985 or XNR_RS14625

6. Sulfate adenyltransferase, EC 2.7.7.4
   H2O + Sulfate + GTP + ATP -> GDP + Adenosine 5'-phosphosulfate + Phosphate + Diphosphate  (cytoplasm)
   Genes: XNR_RS03525 and XNR_RS03520

7. adenylyl-sulfate kinase, EC 2.7.1.25
   Adenosine 5'-phosphosulfate + ATP -> H+ + ADP + 3'-Phosphoadenylyl sulfate  (cytoplasm)
   Genes: XNR_RS03515

8. phosphoadenylyl-sulfate reductase (thioredoxin), EC 1.8.4.8
   3'-Phosphoadenylyl sulfate + Reduced thioredoxin -> Sulfite + Adenosine 3',5'-bisphosphate + 2 H+ + Oxidized thioredoxin  (cytoplasm)
   Genes: (XNR_RS28145 and XNR_RS03510) or XNR_RS14865 or XNR_RS14865

9. 3',5'-bisphosphate nucleotidase, EC 3.1.3.7, 3.1.3.97
   H2O + Adenosine 3',5'-bisphosphate -> Phosphate + AMP  (cytoplasm)

10. sulfite reductase (NADPH2)
   3 NADPH + Sulfite + 5 H+ -> 3 NADP+ + 3 H2O + Hydrogen sulfide  (cytoplasm)
   Genes: XNR_RS03500

11. phosphoadenylyl-sulfate reductase (mycothiol)
   3'-Phosphoadenylyl sulfate + 2 mycothiol (reduced) -> Sulfite + Adenosine 3',5'-bisphosphate + 2 H+ + mycothiol (oxidized - dimer)  (cytoplasm)
   Genes: XNR_RS03510

Subsystem: Cysteine Metabolism